Alternate Carbon and Nitrogen source, Amines and Polyamines Metabolism in an organism or community that the file does not name
Subsystem of SRR9220455.asm1 (Gibbons-Lab/2021_microbiome_course_data), a genome-scale metabolic model of an organism or community that the file does not name. It holds 20 reactions and 13 genes.
The model file names no subsystems; reactions are grouped by the subsystem or pathway that their identifiers have in BiGG, VMH, KEGG or MetaCyc, so a group may be only a fragment of its pathway.

1. Betaine-aldehyde dehydrogenase (BETALDHy), EC 1.2.1.8
   Betaine aldehyde + H2O + NADP+ -> Glycine betaine + 2 H+ + NADPH  (cytosol)
   Genes: k141_109_29
   Rhea 30067, 30068; KEGG R02566; MetaNetX MNXR96238

2. Glycine betaine demethylase (GBDM)
   Glycine betaine + H2O + O2 -> N,N-Dimethylglycine + Formaldehyde + Hydrogen peroxide  (cytosol)
   Genes: k141_65_46

3. Dimethylglycine dehydrogenase (DMGDH2)
   N,N-Dimethylglycine + H2O + NAD+ <-> Formaldehyde + H+ + NADH + Sarcosine  (cytosol)
   Genes: k141_20_68 and k141_28_170

4. Sarcosine oxidase  tetrahydrofolate dependent (SARCOX2)
   O2 + Sarcosine + 5,6,7,8-Tetrahydrofolate -> Glycine + Hydrogen peroxide + 5,10-Methylenetetrahydrofolate  (cytosol)
   Genes: k141_27_27

5. Creatinase (CREAT)
   Creatine cytosol + H2O -> Sarcosine + Urea  (cytosol)
   Genes: k141_65_248

6. Carnitine 3 dehydrogenase (CRNDH)
   L-Carnitine + NAD+ -> 3 dehydrocarnitine + H+ + NADH  (cytosol)

7. 3 oxoacid CoA transferase  Succinyl CoA dehydrocarnitine (OCOAT4)
   3 dehydrocarnitine + Succinyl-CoA -> 3 dehydrocarnitine coenzyme A + Succinate  (cytosol)
   Genes: k141_17_30 and k141_17_31

8. Glycine betaine CoA C acetyltransferase (GLYBACT1r)
   CoA + 3 dehydrocarnitine coenzyme A <-> Acetyl-CoA + Glycine betaine coenzyme A  (cytosol)
   Genes: k141_65_326

9. Glycine betaine CoA thioesterase (GLYBCOAT)
   Glycine betaine coenzyme A + H2O -> CoA + Glycine betaine + H+  (cytosol)

10. Gamma glutamyl delta amino valeric acid hydrolase (GG15DAPAH)
   Gamma glutamyl gamma delta Aminovalerate acid + H2O -> 5-Aminopentanoate + L-Glutamate  (cytosol)
   Genes: k141_22_136

11. Gamma glutamyl cadaverine synthase (GG15DAPS)
   1,5-Diaminopentane + ATP + L-Glutamate -> ADP + Gamma glutamyl cadaverine synthase + H+ + Phosphate  (cytosol)
   Genes: k141_22_135

12. Gamma glutamyl cadaverine oxidase (GG15DAPO)
   Gamma glutamyl cadaverine synthase + H2O + O2 -> Gamma glutamyl delta Aminopentanal + Hydrogen peroxide + Ammonium  (cytosol)
   Genes: k141_22_139

13. Gamma glutamyl delta aminovalerate dehydrogenase (GG15DAPDxr)
   Gamma glutamyl delta Aminopentanal + H2O + NAD+ <-> Gamma glutamyl gamma delta Aminovalerate acid + 2 H+ + NADH  (cytosol)
   Genes: k141_22_138

14. Gamma glutamyl diaminopropane synthase (GGDAPS)
   1 3 Diaminopropane + ATP + L-Glutamate -> ADP + Gamma glutamyl diaminopropane + H+ + Phosphate  (cytosol)
   Genes: k141_22_135

15. Gamma glutamyl diaminopropane oxidase (GGDAPO)
   Gamma glutamyl diaminopropane + H2O + O2 -> Gamma glutamyl beta Aminopropion aldehyde + Hydrogen peroxide + Ammonium  (cytosol)
   Genes: k141_22_139

16. Gamma glutamyl beta aminopropionate dehydrogenase (GGDAPDxr)
   Gamma glutamyl beta Aminopropion aldehyde + H2O + NAD+ <-> Gamma glutamyl gamma beta Aminopropionate + 2 H+ + NADH  (cytosol)
   Genes: k141_22_138

17. Gamma glutamyl beta aminopropionic acid hydrolase (GGDAPAH)
   Gamma glutamyl gamma beta Aminopropionate + H2O -> Beta-Alanine + L-Glutamate  (cytosol)
   Genes: k141_22_136

18. Gamma glutamyl spermidine synthase (GGSPMDS)
   ATP + L-Glutamate + Spermidine -> ADP + Gamma glutamyl spermidine + H+ + Phosphate  (cytosol)
   Genes: k141_22_135

19. Gamma glutamyl spermidine oxidase (GGSPMDO)
   Gamma glutamyl spermidine + H2O + O2 -> 1 3 Diaminopropane + Gamma-glutamyl-gamma-butyraldehyde + Hydrogen peroxide  (cytosol)
   Genes: k141_22_139

20. Gamma glutamyl gamma aminobutyric acid dehydrogenase (GGGABADxr)
   Gamma-glutamyl-gamma-butyraldehyde + H2O + NAD+ <-> Gamma-glutamyl-gamma aminobutyric acid + 2 H+ + NADH  (cytosol)
   Genes: k141_22_138

Genes: k141_109_29, k141_65_248, k141_20_68, k141_28_170, k141_65_46, k141_22_136, k141_22_138, k141_22_139, k141_22_135, k141_65_326, k141_17_30, k141_17_31, k141_27_27